iNJ661m_SBML_xml (wbryant/incognito): Glycine Serine and Threonine Metabolism
Organism: Mycobacterium tuberculosis H37Rv
16 reactions and 16 genes.

1. aspartate kinase (ASPK), EC 2.7.2.4
   L-Aspartate + ATP ⇌ 4-Phospho-L-aspartate + ADP  (cytoplasm)
   Genes: ask

2. aspartate semialdehyde dehydrogenase (ASAD), EC 1.2.1.11
   L-Aspartate-4-semialdehyde + Nicotinamide-adenine-dinucleotide-phosphate + Phosphate ⇌ 4-Phospho-L-aspartate + H + Nicotinamide-adenine-dinucleotide-phosphate-reduced  (cytoplasm)
   Genes: asd

3. homoserine dehydrogenase NADPH (HSDy), EC 1.1.1.3
   L-Homoserine + Nicotinamide-adenine-dinucleotide-phosphate ⇌ L-Aspartate-4-semialdehyde + H + Nicotinamide-adenine-dinucleotide-phosphate-reduced  (cytoplasm)
   Genes: thrA

4. homoserine dehydrogenase NADH (HSDx)
   L-Homoserine + Nicotinamide-adenine-dinucleotide ⇌ L-Aspartate-4-semialdehyde + H + Nicotinamide-adenine-dinucleotide-reduced  (cytoplasm)
   Genes: thrA

5. glycine cleavage system lipoamide irreversible (GCC2), EC 2.1.2.10
   S-aminomethyldihydrolipoamide + 5-6-7-8-Tetrahydrofolate → Dihydrolipoamide + 5-10-Methylenetetrahydrofolate + Ammonium  (cytoplasm)
   Genes: gcvT

6. glycerate kinase (GLYCK), EC 2.7.1.31
   ATP + R-Glycerate → 3-Phospho-D-glycerate + ADP + H  (cytoplasm)
   Genes: Rv2205c

7. phosphoglycerate dehydrogenase (PGCD), EC 1.1.1.95
   3-Phospho-D-glycerate + Nicotinamide-adenine-dinucleotide → 3-Phosphohydroxypyruvate + H + Nicotinamide-adenine-dinucleotide-reduced  (cytoplasm)
   Genes: serA2 or serA1

8. phosphoserine transaminase (PSERT), EC 2.6.1.52
   3-Phosphohydroxypyruvate + L-Glutamate → 2-Oxoglutarate + O-Phospho-L-serine  (cytoplasm)
   Genes: serC

9. O Phospho 4 hydroxy L threonine2 oxoglutarate aminotransferase (OHPBAT), EC 2.6.1.52
   L-Glutamate + 2-Oxo-3-hydroxy-4-phosphobutanoate ⇌ 2-Oxoglutarate + O-Phospho-4-hydroxy-L-threonine  (cytoplasm)
   Genes: serC

10. phosphoserine phosphatase L serine (PSP_L), EC 3.1.3.3
   H2O + O-Phospho-L-serine → Phosphate + L-Serine  (cytoplasm)
   Genes: serB1 or serB2

11. glycine hydroxymethyltransferase (GHMT2)
   L-Serine + 5-6-7-8-Tetrahydrofolate → Glycine + H2O + 5-10-Methylenetetrahydrofolate  (cytoplasm)
   Genes: glyA1 or glyA2

12. glycine cleavage complex (GCCa), EC 1.4.4.2
   Glycine + H + Lipoylprotein → S-Aminomethyldihydrolipoylprotein + CO2  (cytoplasm)
   Genes: gcvB

13. glycine cleavage complex (GCCb), EC 2.1.2.10
   S-Aminomethyldihydrolipoylprotein + 5-6-7-8-Tetrahydrofolate → Dihydrolipolprotein + 5-10-Methylenetetrahydrofolate + Ammonium  (cytoplasm)
   Genes: gcvT

14. homoserine kinase (HSK), EC 2.7.1.39
   ATP + L-Homoserine → ADP + H + O-Phospho-L-homoserine  (cytoplasm)
   Genes: thrB

15. threonine synthase (THRS), EC 4.2.3.1
   H2O + O-Phospho-L-homoserine → Phosphate + L-Threonine  (cytoplasm)
   Genes: thrC

16. D serine deaminase (SERD_D), EC 4.3.1.18
   D-Serine → Ammonium + Pyruvate  (cytoplasm)
   Genes: sdaA